One subsystem of Path2Models BMID000000141960, a genome-scale metabolic model of Xanthomonas campestris pv. campestris (strain ATCC 33913 / NCPPB 528 / LMG 568): 19 reactions and 25 genes.
The model assigns no subsystems; reactions are grouped by the KEGG pathway of their KEGG reaction, so a group may be only a fragment of its pathway. Arrows are two-way because the pipeline did not curate directions.

- D-fructofuranose 1,6-bisphosphate(4-) <-> D-glyceraldehyde 3-phosphate + glycerone phosphate in the intracellular. D-fructose-1,6-bisphosphate D-glyceraldehyde-3-phosphate-lyase (glycerone-phosphate-forming) (EC 4.1.2.13), encoded by XCC3185 or MetaCyc_GIXZ_3183_MONOMER.
- H(+) + NADH(2-) + 3-phosphonato-D-glyceroyl phosphate(4-) <-> D-glyceraldehyde 3-phosphate + NAD(+) + phosphate in the intracellular. D-glyceraldehyde-3-phosphate:NAD+ oxidoreductase (phosphorylating) (EC 1.2.1.12, 1.2.1.13, 1.2.1.59), encoded by XCC3192 or MetaCyc_GIXZ_3190_MONOMER.
- glycerone phosphate <-> D-glyceraldehyde 3-phosphate in the intracellular. D-glyceraldehyde-3-phosphate aldose-ketose-isomerase (EC 5.3.1.1), encoded by XCC2531 or MetaCyc_GIXZ_2529_MONOMER.
- sedoheptulose 7-phosphate(2-) + D-glyceraldehyde 3-phosphate <-> D-xylulose 5-phosphate(2-) + D-ribose 5-phosphate in the intracellular. Sedoheptulose-7-phosphate:D-glyceraldehyde-3-phosphate glycolaldehyde transferase (EC 2.2.1.1), encoded by XCC3220 or MetaCyc_GIXZ_3218_MONOMER.
- D-ribulose 5-phosphate(2-) <-> D-ribose 5-phosphate in the intracellular. D-ribose-5-phosphate aldose-ketose-isomerase (EC 5.3.1.20, 5.3.1.6), encoded by XCC0153 or XCC3265 or MetaCyc_GIXZ_3263_MONOMER.
- D-xylulose 5-phosphate(2-) <-> D-ribulose 5-phosphate(2-) in the intracellular. D-Ribulose-5-phosphate 3-epimerase (EC 5.1.3.1), encoded by XCC0455 or MetaCyc_GIXZ_456_MONOMER.
- D-xylulose 5-phosphate(2-) + D-erythrose 4-phosphate(2-) <-> D-glyceraldehyde 3-phosphate + beta-D-fructofuranose 6-phosphate(2-) in the intracellular. D-Fructose 6-phosphate:D-glyceraldehyde-3-phosphate glycolaldehyde transferase (EC 2.2.1.1), encoded by XCC3220 or MetaCyc_GIXZ_3218_MONOMER.
- H(+) + 3-phosphonato-D-glyceroyl phosphate(4-) + NADPH <-> NADP(+) + D-glyceraldehyde 3-phosphate + phosphate in the intracellular. D-glyceraldehyde-3-phosphate:NADP+ oxidoreductase (phosphorylating) (EC 1.2.1.13, 1.2.1.59), encoded by XCC3192 or MetaCyc_GIXZ_3190_MONOMER.
- CO(2) + pyruvate + NADPH <-> NADP(+) + (S)-malate in the intracellular. (S)-Malate:NADP+ oxidoreductase(oxaloacetate-decarboxylating) (EC 1.1.1.38, 1.1.1.39, 1.1.1.40, 4.1.1.3), encoded by XCC3345 or MetaCyc_GIXZ_3343_MONOMER.
- H(+) + NADH(2-) + oxaloacetate <-> NAD(+) + (S)-malate in the intracellular. (S)-malate:NAD+ oxidoreductase (EC 1.1.1.299, 1.1.1.37, 1.1.1.38), encoded by XCC0928 or MetaCyc_GIXZ_927_MONOMER.
- NAD(+) + (S)-malate <-> NADH(2-) + CO(2) + pyruvate in the intracellular. (S)-malate:NAD+ oxidoreductase (decarboxylating) (EC 1.1.1.38, 1.1.1.39, 1.1.1.40, 4.1.1.3), encoded by XCC3345 or MetaCyc_GIXZ_3343_MONOMER.
- H(+) + oxaloacetate + phosphate <-> CO(2) + H2O + phosphoenolpyruvate in the intracellular. phosphate:oxaloacetate carboxy-lyase (adding phosphate;phosphoenolpyruvate-forming) (EC 4.1.1.31), encoded by XCC0754.
- CO(2) + ADP + phosphoenolpyruvate <-> ATP + oxaloacetate in the intracellular. ATP:oxaloacetate carboxy-lyase (transphosphorylating;phosphoenolpyruvate-forming) (EC 4.1.1.49), encoded by XCC0754.
- H(+) + oxaloacetate + NADPH <-> NADP(+) + (S)-malate in the intracellular. (S)-malate:NADP+ oxidoreductase (EC 1.1.1.299, 1.1.1.82), encoded by XCC0928.
- oxaloacetate + L-glutamate <-> 2-oxoglutarate + L-aspartate(1-) in the intracellular. L-Aspartate:2-oxoglutarate aminotransferase (EC 2.6.1.1), encoded by XCC3364 or MetaCyc_GIXZ_3362_MONOMER.
- pyruvate + L-glutamate <-> 2-oxoglutarate + L-alanine zwitterion in the intracellular. L-Alanine:2-oxoglutarate aminotransferase (EC 2.6.1.2), encoded by XCC3364 or MetaCyc_GIXZ_3362_MONOMER.
- H2O + D-fructofuranose 1,6-bisphosphate(4-) <-> beta-D-fructofuranose 6-phosphate(2-) + phosphate in the intracellular. D-Fructose-1,6-bisphosphate 1-phosphohydrolase (EC 3.1.3.11), encoded by XCC0096 or XCC3292 or MetaCyc_GIXZ_96_MONOMER.
- D-erythrose 4-phosphate(2-) + glycerone phosphate <-> sedoheptulose 1,7-bisphosphate(4-) in the intracellular. Sedoheptulose 1,7-bisphosphate D-glyceraldehyde-3-phosphate-lyase (EC 4.1.2.-, 4.1.2.13), encoded by XCC3185.
- 3-phosphonato-D-glyceroyl phosphate(4-) + ADP <-> 3-phospho-D-glycerate + ATP in the intracellular. ATP:3-phospho-D-glycerate 1-phosphotransferase (EC 2.7.2.3), encoded by XCC3188 or MetaCyc_GIXZ_3186_MONOMER.

Subsystem: Carbon fixation in photosynthetic organisms